AGORA 1.03 Eubacterium brachy ATCC 33089: Pyrimidine catabolism
Organism: Eubacterium brachy ATCC 33089
12 reactions and 8 genes.

- dCMP + H2O + H+ <=> dUMP + Ammonium in the cytosol. DCMP Deaminase (EC 3.5.4.12), encoded by g.209880.CDS.326.
- dUMP + H2O => Deoxyuridine + phosphate in the cytosol. 5-Nucleotidase (dUMP) (EC 3.1.3.5, 3.1.3.89), encoded by g.209880.CDS.179 or g.209880.CDS.292.
- dCTP + 2 H2O => dUMP + Ammonium + Diphosphate in the cytosol. dCTP aminohydrolase (dUMP-forming), encoded by g.209880.CDS.636.
- dUTP + H2O => dUMP + H+ + Diphosphate in the cytosol. DUTP Diphosphatase (EC 3.6.1.-, 3.6.1.23, 3.6.1.9), encoded by g.209880.CDS.495 or g.209880.CDS.560.
- H2O + UMP => phosphate + Uridine in the cytosol. 5-Nucleotidase (UMP) (EC 3.1.3.5), encoded by g.209880.CDS.179.
- phosphate + Uridine <=> alpha-D-Ribose 1-phosphate + uracil in the cytosol. Pyrimidine-Nucleoside Phosphorylase (Uracil) (EC 2.4.2.2, 2.4.2.3), encoded by g.209880.CDS.960.
- cytosine + alpha-D-Ribose 1-phosphate <=> Cytidine + phosphate in the cytosol. pyrimidine nucleoside phosphorylase cytosine, encoded by g.209880.CDS.960.
- Cytidine + H2O + H+ => Ammonium + Uridine in the cytosol. Cytidine Deaminase (EC 3.5.4.5), encoded by g.209880.CDS.636 or g.209880.CDS.1117.
- dCMP + H2O => Deoxycytidine + phosphate in the cytosol. 5-Nucleotidase (dCMP) (EC 3.1.3.5, 3.1.3.89), encoded by g.209880.CDS.179.
- Deoxycytidine + H2O + H+ => Deoxyuridine + Ammonium in the cytosol. Deoxycytidine Deaminase (EC 3.5.4.5), encoded by g.209880.CDS.636 or g.209880.CDS.1117.
- CMP + H2O => Cytidine + phosphate in the cytosol. 5-Nucleotidase (CMP) (EC 3.1.3.5, 3.1.3.91), encoded by g.209880.CDS.179.
- dTMP + H2O => phosphate + Thymidine in the cytosol. 5-Nucleotidase (dTMP) (EC 3.1.3.35, 3.1.3.5, 3.1.3.89), encoded by g.209880.CDS.179.

Genes: g.209880.CDS.636, g.209880.CDS.1117, g.209880.CDS.326, g.209880.CDS.495, g.209880.CDS.560, g.209880.CDS.179, g.209880.CDS.292, g.209880.CDS.960